One subsystem of Path2Models BMID000000142407, a genome-scale metabolic model of Helicobacter pylori (strain ATCC 700392 / 26695): 13 reactions and 11 genes.
The model assigns no subsystems; reactions are grouped by the KEGG pathway of their KEGG reaction, so a group may be only a fragment of its pathway. Arrows are two-way because the pipeline did not curate directions.

reaction | equation | compartment | EC | gene rule | PMID
D-fructose-1,6-bisphosphate D-glyceraldehyde-3-phosphate-lyase (glycerone-phosphate-forming) | D-fructofuranose 1,6-bisphosphate(4-) <=> D-glyceraldehyde 3-phosphate + glycerone phosphate | intracellular | 4.1.2.13 | C694_00875 | -
D-glyceraldehyde-3-phosphate:NAD+ oxidoreductase (phosphorylating) | H(+) + NADH(2-) + 3-phosphonato-D-glyceroyl phosphate(4-) <=> D-glyceraldehyde 3-phosphate + NAD(+) + phosphate | intracellular | 1.2.1.12, 1.2.1.13, 1.2.1.59 | C694_04740 or C694_06945 | -
D-glyceraldehyde-3-phosphate aldose-ketose-isomerase | glycerone phosphate <=> D-glyceraldehyde 3-phosphate | intracellular | 5.3.1.1 | C694_00965 | -
Sedoheptulose-7-phosphate:D-glyceraldehyde-3-phosphate glycolaldehyde transferase | sedoheptulose 7-phosphate(2-) + D-glyceraldehyde 3-phosphate <=> D-xylulose 5-phosphate(2-) + D-ribose 5-phosphate | intracellular | 2.2.1.1 | C694_05620 | -
D-ribose-5-phosphate aldose-ketose-isomerase | D-ribulose 5-phosphate(2-) <=> D-ribose 5-phosphate | intracellular | 5.3.1.20, 5.3.1.6 | C694_02960 | -
D-Ribulose-5-phosphate 3-epimerase | D-xylulose 5-phosphate(2-) <=> D-ribulose 5-phosphate(2-) | intracellular | 5.1.3.1 | C694_07155 | -
D-Fructose 6-phosphate:D-glyceraldehyde-3-phosphate glycolaldehyde transferase | D-xylulose 5-phosphate(2-) + D-erythrose 4-phosphate(2-) <=> D-glyceraldehyde 3-phosphate + beta-D-fructofuranose 6-phosphate(2-) | intracellular | 2.2.1.1 | C694_05620 | -
D-glyceraldehyde-3-phosphate:NADP+ oxidoreductase (phosphorylating) | H(+) + 3-phosphonato-D-glyceroyl phosphate(4-) + NADPH <=> NADP(+) + D-glyceraldehyde 3-phosphate + phosphate | intracellular | 1.2.1.13, 1.2.1.59 | C694_04740 or C694_06945 | -
D-Fructose-1,6-bisphosphate 1-phosphohydrolase | H2O + D-fructofuranose 1,6-bisphosphate(4-) <=> beta-D-fructofuranose 6-phosphate(2-) + phosphate | intracellular | 3.1.3.11 | C694_07150 | -
Sedoheptulose 1,7-bisphosphate D-glyceraldehyde-3-phosphate-lyase | D-erythrose 4-phosphate(2-) + glycerone phosphate <=> sedoheptulose 1,7-bisphosphate(4-) | intracellular | 4.1.2.-, 4.1.2.13 | C694_00875 | -
ATP:3-phospho-D-glycerate 1-phosphotransferase | 3-phosphonato-D-glyceroyl phosphate(4-) + ADP <=> 3-phospho-D-glycerate + ATP | intracellular | 2.7.2.3 | C694_06940 | -
L-Aspartate:2-oxoglutarate aminotransferase | oxaloacetate + L-glutamate <=> 2-oxoglutarate + L-aspartate(1-) | intracellular | 2.6.1.1 | C694_03475 | -
L-Alanine:2-oxoglutarate aminotransferase | pyruvate + L-glutamate <=> 2-oxoglutarate + L-alanine zwitterion | intracellular | 2.6.1.2 | C694_07225 or C694_03475 | -

Subsystem: Carbon fixation in photosynthetic organisms